EcuniculiEcunIII-L (maureencarey/paradigm): Fructose and mannose metabolism
Organism: an organism or community that the file does not name
3 reactions and 2 genes.
The model file names no subsystems; reactions are grouped by the subsystem or pathway that their identifiers have in BiGG, VMH, KEGG or MetaCyc, so a group may be only a fragment of its pathway.

reaction | equation | compartment | EC | gene rule | PMID
MAN1PT: Mannose 1 phosphate guanylyltransferase | GTP + H+ + D-Mannose 1-phosphate => GDP-D-mannose + Diphosphate | cytosol | 2.7.7.13 | M970_110680-t41_1-p1 | -
SBTR: D sorbitol reductase | D-Glucose + H+ + NADPH => NADP+ + D-Sorbitol | cytosol | 1.1.1.21 | M970_010810-t41_1-p1 | -
FBA2: D Fructose 1 phosphate D glyceraldehyde 3 phosphate lyase | D-Fructose 1-phosphate => Dihydroxyacetone phosphate + D-Glyceraldehyde | cytosol | 4.1.2.13 | - | -